1496.5450.PATRIC.KEGGprot.bhi (csbl/cdifficile_diet_interactions): Tyrosine metabolism
Organism: an organism or community that the file does not name
5 reactions and 7 genes.
The model file names no subsystems; reactions are grouped by the subsystem or pathway that their identifiers have in BiGG, VMH, KEGG or MetaCyc, so a group may be only a fragment of its pathway.
Gene identifiers with a prefix, such as toc:Toce_0214, appear to be sequence matches in KEGG and can belong to other species.

- 3,4-Dihydroxymandelaldehyde + NADH + H+ ⇌ 3,4-Dihydroxyphenylethyleneglycol + NAD in the cytosol. 3,4-Dihydroxyphenylglycolaldehyde Reductase (EC 1.1.1.1), encoded by toc:Toce_0214 or pdc:CDIF630_03250 or pfu:PF0075 or pdc:CDIF630_03291 or cdf:CD630_03340.
- 3-Fumarylpyruvate + H2O → Pyruvate + H+ + Fumarate in the cytosol. 3-Fumarylpyruvate Fumarylhydrolase (EC 3.7.1.-, 3.7.1.20, 3.7.1.5), encoded by aqt:FN924_17550 or gej:A0V43_04730.
- O2 + Homogentisate → 4-Maleylacetoacetate + H+ in the cytosol. Homogentisate:oxygen 1,2-oxidoreductase (decyclizing) (EC 1.13.11.5), no gene assigned.
- 4-Maleylacetoacetate ⇌ Fumarylacetoacetate in the cytosol. 4-Maleylacetoacetate cis-trans-isomerase (EC 5.2.1.2), no gene assigned.
- Fumarylacetoacetate + H2O → H+ + Fumarate + Acetoacetate in the cytosol. 4-Fumarylacetoacetate Fumarylhydrolase (EC 3.7.1.2), no gene assigned.